Cardiolipin Biosynthesis CL(18:2(9Z,12Z)/16:0/22:5(7Z,10Z,13Z,16Z,19Z)/18:4(6Z,9Z,12Z,15Z)) (PW300393)

Organism: Mus musculus
Category: Metabolic
Propagated by homology from PW218684

Summary
Cardiolipin (CL) is an important component of the inner mitochondrial membrane where it constitutes about 20% of the total lipid composition. It is essential for the optimal function of numerous enzymes that are involved in mitochondrial energy metabolism (Wikipedia). Cardiolipin biosynthesis occurs mainly in the mitochondria, but there also exists an alternative synthesis route for CDP-diacylglycerol that takes place in the endoplasmic reticulum. This second route may supplement this pathway. All membrane-localized enzymes are coloured dark green in the image. First, dihydroxyacetone phosphate (or glycerone phosphate) from glycolysis is used by the cytosolic enzyme glycerol-3-phosphate dehydrogenase [NAD(+)] to synthesize sn-glycerol 3-phosphate. Second, the mitochondrial outer membrane enzyme glycerol-3-phosphate acyltransferase esterifies an acyl-group to the sn-1 position of sn-glycerol 3-phosphate to form 1-acyl-sn-glycerol 3-phosphate (lysophosphatidic acid or LPA). Third, the enzyme 1-acyl-sn-glycerol-3-phosphate acyltransferase converts LPA into phosphatidic acid (PA or 1,2-diacyl-sn-glycerol 3-phosphate) by esterifying an acyl-group to the sn-2 position of the glycerol backbone. PA is then transferred to the inner mitochondrial membrane to continue cardiolipin synthesis. Fourth, magnesium-dependent phosphatidate cytidylyltransferase catalyzes the conversion of PA into CDP-diacylglycerol. Fifth, CDP-diacylglycerol--glycerol-3-phosphate 3-phosphatidyltransferase synthesizes phosphatidylglycerophosphate (PGP). Sixth, phosphatidylglycerophosphatase and protein-tyrosine phosphatase dephosphorylates PGP to form phosphatidylglycerol (PG). Last, cardiolipin synthase catalyzes the synthesis of cardiolipin by transferring a phosphatidyl group from a second CDP-diacylglycerol to PG. It requires a divalent metal cation cofactor.

Reactions among these elements
1. Cytidine triphosphate + PA(18:2(9Z,12Z)/16:0) => Pyrophosphate + CDP-DG(18:2(9Z,12Z)/16:0); catalyst: Phosphatidate cytidylyltransferase 2 (Cds2)
2. Dihydroxyacetone phosphate + NADH => Glycerol 3-phosphate + NAD; catalyst: Glycerol-3-phosphate dehydrogenase [NAD(+)], cytoplasmic (Gpd1)
3. CDP-DG(18:2(9Z,12Z)/16:0) + Glycerol 3-phosphate => PGP(18:2(9Z,12Z)/16:0) + Cytidine monophosphate; catalyst: CDP-diacylglycerol--glycerol-3-phosphate 3-phosphatidyltransferase, mitochondrial (Pgs1)
4. Linoleoyl-CoA + Glycerol 3-phosphate => Coenzyme A + LysoPA(18:2(9Z,12Z)/0:0); catalyst: Glycerol-3-phosphate acyltransferase (Gpam), glycerol-3-phosphate acyltransferase

Proteins
Glycerol-3-phosphate dehydrogenase [NAD(+)], cytoplasmic (Gpd1, P13707); Glycerol-3-phosphate dehydrogenase [NAD(+)], cytoplasmic (Gpd1, Q5DTS5); 1-Acyl-sn-glycerol-3-phosphate acyltransferase epsilon (Agpat5, Q9D1E8); 1-acyl-sn-glycerol-3-phosphate acyltransferase epsilon (Agpat5, Q8CGN6); Phosphatidate cytidylyltransferase 2 (Cds2, Q99L43); Phosphatidate cytidylyltransferase 2 (Cds2, Q6NSU1); CDP-diacylglycerol--glycerol-3-phosphate 3-phosphatidyltransferase, mitochondrial (Pgs1, Q8BHF7); CDP-diacylglycerol--glycerol-3-phosphate 3-phosphatidyltransferase, mitochondrial (Pgs1, Q8R4R7); Phosphatidylglycerophosphatase and protein-tyrosine phosphatase 1 (Ptpmt1, Q66GT5); Phosphatidylglycerophosphatase and protein-tyrosine phosphatase 1 (Ptpmt1, Q9D622); Glycerol-3-phosphate acyltransferase; Cardiolipin synthase

Genes in the diagram
Gpam, Crls1

Metabolites
CDP-DG(18:2(9Z,12Z)/16:0); Coenzyme A; Cytidine monophosphate; Cytidine triphosphate; Dihydroxyacetone phosphate; Glycerol 3-phosphate; Hydrogen Ion; Linoleoyl-CoA; LysoPA(18:2(9Z,12Z)/0:0); NAD; NADH; PA(18:2(9Z,12Z)/16:0); PG(16:0/16:0); PGP(18:2(9Z,12Z)/16:0); Phosphate; Pyrophosphate; Water